Pathway: Folate transport and metabolism - Rossellomorea sp. DA94
KEGG pathway rod04981
Organism: Rossellomorea sp. DA94 (Prokaryotes > Bacteria > Bacilli > Rossellomorea)
Genes are placed on KEGG's reference pathway by orthology. The organism may not use every step.
Only part of this genome's gene assignments is listed here.
Class: Organismal Systems > Digestive system

Genes
- mmuM (P8596_06025): homocysteine S-methyltransferase [K00547; EC 2.1.1.10]
- metH (P8596_11210): 5-methyltetrahydrofolate--homocysteine methyltransferase [K00548; EC 2.1.1.13]
- glyA (P8596_22880): glycine hydroxymethyltransferase [K00600; EC 2.1.2.1]
